L-arginine biosynthesis IV (archaebacteria) in an organism or community that the file does not name
Subsystem of filtered-Reactions.tbl (DriesClose/Validation-PaRMMoSaHN), a genome-scale metabolic model of an organism or community that the file does not name. It holds 5 reactions and 5 genes.

1. hydrogen-carbonate:L-glutamine amido-ligase (ADP-forming, carbamate-phosphorylating), EC 6.3.5.5, 2.7.2.9
   H2O + 2 ATP + L-Glutamine + H2CO3 -> 2 H+ + 2 ADP + Phosphate + L-Glutamate + Carbamoylphosphate  (cytosol)
   Genes: (BPNJPA_10590 or BPNJPA_13435) and BPNJPA_10595

2. Carbamoyl-phosphate:L-ornithine carbamoyltransferase, EC 2.1.3.3
   Carbamoylphosphate + Ornithine -> H+ + Phosphate + Citrulline  (cytosol)

3. L-Citrulline:L-aspartate ligase (AMP-forming), EC 6.3.4.5
   ATP + L-Aspartate + Citrulline -> 2 H+ + AMP + PPi + L-Argininosuccinate  (cytosol)
   Genes: BPNJPA_09945

4. 2-(Nomega-L-arginino)succinate arginine-lyase (fumarate-forming), EC 4.3.2.1
   L-Argininosuccinate <-> L-Arginine + Fumarate  (cytosol)
   Genes: BPNJPA_05030

5. rxn07456, EC 6.3.5.5, 2.7.2.9
   NH3 + 2 ATP + H2CO3 -> 2 H+ + 2 ADP + Phosphate + Carbamoylphosphate  (cytosol)
   Genes: (BPNJPA_10590 or BPNJPA_13435) and BPNJPA_10595